ecModel (SysBioChalmers/EnzymeConstrained_humanModels): Nucleotide metabolism (part 2 of 2)
Organism: Homo sapiens
517 reactions and 170 genes.

reaction | equation | compartment | EC | gene rule | PMID
(reversible) (No1) | CMP [nucleus] + dGTP [nucleus] + 2.1368e-06 prot_P30085 [extracellular] → CDP [nucleus] + dGDP [nucleus] | several | - | CMPK1 | -
(reversible) (No2) | 1.0522e-06 prot_P22392 [extracellular] + pmet_HMR_7888_REV [nucleus] → ADP [nucleus] + dGTP [nucleus] | several | - | NME2 | -
(No2) | 1.9841e-07 prot_P22392 [extracellular] + pmet_HMR_7888 [nucleus] → ATP [nucleus] + dGDP [nucleus] | several | - | NME2 | -
(No2) | 1.213e-06 prot_P22392 [extracellular] + pmet_HMR_7885 [nucleus] → ATP [nucleus] + CDP [nucleus] | several | - | NME2 | -
(No1) | GDP [cytosol] + UDP [cytosol] + 7.3099e-06 prot_P30085 [extracellular] → GTP [cytosol] + UMP [cytosol] | several | - | CMPK1 | -
(No1) | GDP [nucleus] + UDP [nucleus] + 7.3099e-06 prot_P30085 [extracellular] → GTP [nucleus] + UMP [nucleus] | several | - | CMPK1 | -
(No1) | ADP [mitochondria] + UDP [mitochondria] + 1.4775e-06 prot_Q5EBM0 [extracellular] → ATP [mitochondria] + UMP [mitochondria] | several | - | CMPK2 | -
(arm) | H2O + UMP → pmet_HMR_7717 | mitochondria | - | NT5C2 or NT5C1A or NT5C3A or NT5C or NT5E or NT5C3B or NT5C1B or NT5M or NT5C1B-RDH14 | -
(No1) | 9.6117e-07 prot_P49902 [extracellular] + pmet_HMR_7717 [mitochondria] → Pi [mitochondria] + uridine [mitochondria] | several | - | NT5C2 | -
(No2) | 9.6117e-07 prot_Q9BXI3 [extracellular] + pmet_HMR_7717 [mitochondria] → Pi [mitochondria] + uridine [mitochondria] | several | - | NT5C1A | -
(No3) | 9.6117e-07 prot_Q9H0P0 [extracellular] + pmet_HMR_7717 [mitochondria] → Pi [mitochondria] + uridine [mitochondria] | several | - | NT5C3A | -
(No4) | 2.8607e-07 prot_Q8TCD5 [extracellular] + pmet_HMR_7717 [mitochondria] → Pi [mitochondria] + uridine [mitochondria] | several | - | NT5C | -
(No5) | 9.6117e-07 prot_P21589 [extracellular] + pmet_HMR_7717 [mitochondria] → Pi [mitochondria] + uridine [mitochondria] | several | - | NT5E | -
(No6) | 9.6117e-07 prot_Q969T7 [extracellular] + pmet_HMR_7717 [mitochondria] → Pi [mitochondria] + uridine [mitochondria] | several | - | NT5C3B | -
(No7) | 9.6117e-07 prot_Q96P26 [extracellular] + pmet_HMR_7717 [mitochondria] → Pi [mitochondria] + uridine [mitochondria] | several | - | NT5C1B | -
(No8) | 2.8607e-07 prot_Q9NPB1 [extracellular] + pmet_HMR_7717 [mitochondria] → Pi [mitochondria] + uridine [mitochondria] | several | - | NT5M | -
(reversible) (No1) | ATP [mitochondria] + UMP [mitochondria] + 1.4775e-06 prot_Q5EBM0 [extracellular] → ADP [mitochondria] + UDP [mitochondria] | several | - | CMPK2 | -
(No1) | ADP [nucleus] + UDP [nucleus] + 1.4775e-06 prot_P30085 [extracellular] → ATP [nucleus] + UMP [nucleus] | several | - | CMPK1 | -
(arm) | ADP + GTP → pmet_HMR_7882 | nucleus | - | NME1-NME2 or NME1 or NME2 | -
(No1) | 5.623e-06 prot_P15531 [extracellular] + pmet_HMR_7882 [nucleus] → ATP [nucleus] + GDP [nucleus] | several | - | NME1 | -
(No2) | 5.623e-06 prot_P22392 [extracellular] + pmet_HMR_7882 [nucleus] → ATP [nucleus] + GDP [nucleus] | several | - | NME2 | -
(arm) | cGMP + H2O → pmet_HMR_8083 | nucleus | - | PDE4A or PDE8A or PDE6C or PDE4C or ENSG00000112541 or PDE8B or PDE4D or PDE1A or PDE1B or PDE11A or PDE6A or PDE6B or IL18BP or PDE5A or PDE6H or PDE3B or PDE1C or PDE6D or PDE9A or PDE7B or PDE3A or PDE4B or PDE6G or PDE2A or PDE7A | -
(No1) | 0.00023343 prot_P27815 [extracellular] + pmet_HMR_8083 [nucleus] → GMP [nucleus] + H+ [nucleus] | several | - | PDE4A | -
(No2) | 0.00023343 prot_O60658 [extracellular] + pmet_HMR_8083 [nucleus] → GMP [nucleus] + H+ [nucleus] | several | - | PDE8A | -
(No3) | 0.00012626 prot_P51160 [extracellular] + pmet_HMR_8083 [nucleus] → GMP [nucleus] + H+ [nucleus] | several | - | PDE6C | -
(No4) | 0.00023343 prot_Q08493 [extracellular] + pmet_HMR_8083 [nucleus] → GMP [nucleus] + H+ [nucleus] | several | - | PDE4C | -
(No5) | 0.00012626 prot_Q9Y233 [extracellular] + pmet_HMR_8083 [nucleus] → GMP [nucleus] + H+ [nucleus] | several | - | ENSG00000112541 | -
(No6) | 0.00023343 prot_O95263 [extracellular] + pmet_HMR_8083 [nucleus] → GMP [nucleus] + H+ [nucleus] | several | - | PDE8B | -
(No7) | 0.00023343 prot_Q08499 [extracellular] + pmet_HMR_8083 [nucleus] → GMP [nucleus] + H+ [nucleus] | several | - | PDE4D | -
(No8) | 4.1646e-07 prot_P54750 [extracellular] + pmet_HMR_8083 [nucleus] → GMP [nucleus] + H+ [nucleus] | several | - | PDE1A | -
(No9) | 4.1646e-07 prot_Q01064 [extracellular] + pmet_HMR_8083 [nucleus] → GMP [nucleus] + H+ [nucleus] | several | - | PDE1B | -
(No10) | 0.00012626 prot_Q9HCR9 [extracellular] + pmet_HMR_8083 [nucleus] → GMP [nucleus] + H+ [nucleus] | several | - | PDE11A | -
(No11) | 0.00012626 prot_P16499 [extracellular] + pmet_HMR_8083 [nucleus] → GMP [nucleus] + H+ [nucleus] | several | - | PDE6A | -
(No12) | 0.00012626 prot_P35913 [extracellular] + pmet_HMR_8083 [nucleus] → GMP [nucleus] + H+ [nucleus] | several | - | PDE6B | -
(No13) | 0.00012626 prot_O95998 [extracellular] + pmet_HMR_8083 [nucleus] → GMP [nucleus] + H+ [nucleus] | several | - | IL18BP | -
(No14) | 0.00012626 prot_O76074 [extracellular] + pmet_HMR_8083 [nucleus] → GMP [nucleus] + H+ [nucleus] | several | - | PDE5A | -
(No15) | 0.00012626 prot_Q13956 [extracellular] + pmet_HMR_8083 [nucleus] → GMP [nucleus] + H+ [nucleus] | several | - | PDE6H | -
(No16) | 4.1646e-07 prot_Q13370 [extracellular] + pmet_HMR_8083 [nucleus] → GMP [nucleus] + H+ [nucleus] | several | - | PDE3B | -
(No17) | 4.1646e-07 prot_Q14123 [extracellular] + pmet_HMR_8083 [nucleus] → GMP [nucleus] + H+ [nucleus] | several | - | PDE1C | -
(No18) | 0.00012626 prot_O43924 [extracellular] + pmet_HMR_8083 [nucleus] → GMP [nucleus] + H+ [nucleus] | several | - | PDE6D | -
(No19) | 0.00012626 prot_O76083 [extracellular] + pmet_HMR_8083 [nucleus] → GMP [nucleus] + H+ [nucleus] | several | - | PDE9A | -
(No20) | 0.00023343 prot_Q9NP56 [extracellular] + pmet_HMR_8083 [nucleus] → GMP [nucleus] + H+ [nucleus] | several | - | PDE7B | -
(No21) | 4.1646e-07 prot_Q14432 [extracellular] + pmet_HMR_8083 [nucleus] → GMP [nucleus] + H+ [nucleus] | several | - | PDE3A | -
(No22) | 0.00023343 prot_Q07343 [extracellular] + pmet_HMR_8083 [nucleus] → GMP [nucleus] + H+ [nucleus] | several | - | PDE4B | -
(No23) | 0.00012626 prot_P18545 [extracellular] + pmet_HMR_8083 [nucleus] → GMP [nucleus] + H+ [nucleus] | several | - | PDE6G | -
(No24) | 4.1646e-07 prot_O00408 [extracellular] + pmet_HMR_8083 [nucleus] → GMP [nucleus] + H+ [nucleus] | several | - | PDE2A | -
(No25) | 0.00023343 prot_Q13946 [extracellular] + pmet_HMR_8083 [nucleus] → GMP [nucleus] + H+ [nucleus] | several | - | PDE7A | -
(arm) | cGMP + H2O → pmet_HMR_8085 | Golgi apparatus | - | PDE4A or PDE8A or PDE6C or PDE4C or ENSG00000112541 or PDE8B or PDE4D or PDE1A or PDE1B or PDE11A or PDE6A or PDE6B or IL18BP or PDE5A or PDE6H or PDE3B or PDE1C or PDE6D or PDE9A or PDE7B or PDE3A or PDE4B or PDE6G or PDE2A or PDE7A | -
(No1) | 0.00023343 prot_P27815 [extracellular] + pmet_HMR_8085 [Golgi apparatus] → GMP [Golgi apparatus] + H+ [Golgi apparatus] | several | - | PDE4A | -
(No2) | 0.00023343 prot_O60658 [extracellular] + pmet_HMR_8085 [Golgi apparatus] → GMP [Golgi apparatus] + H+ [Golgi apparatus] | several | - | PDE8A | -
(No3) | 0.00012626 prot_P51160 [extracellular] + pmet_HMR_8085 [Golgi apparatus] → GMP [Golgi apparatus] + H+ [Golgi apparatus] | several | - | PDE6C | -
(No4) | 0.00023343 prot_Q08493 [extracellular] + pmet_HMR_8085 [Golgi apparatus] → GMP [Golgi apparatus] + H+ [Golgi apparatus] | several | - | PDE4C | -
(No5) | 0.00012626 prot_Q9Y233 [extracellular] + pmet_HMR_8085 [Golgi apparatus] → GMP [Golgi apparatus] + H+ [Golgi apparatus] | several | - | ENSG00000112541 | -
(No6) | 0.00023343 prot_O95263 [extracellular] + pmet_HMR_8085 [Golgi apparatus] → GMP [Golgi apparatus] + H+ [Golgi apparatus] | several | - | PDE8B | -
(No7) | 0.00023343 prot_Q08499 [extracellular] + pmet_HMR_8085 [Golgi apparatus] → GMP [Golgi apparatus] + H+ [Golgi apparatus] | several | - | PDE4D | -
(No8) | 4.1646e-07 prot_P54750 [extracellular] + pmet_HMR_8085 [Golgi apparatus] → GMP [Golgi apparatus] + H+ [Golgi apparatus] | several | - | PDE1A | -
(No9) | 4.1646e-07 prot_Q01064 [extracellular] + pmet_HMR_8085 [Golgi apparatus] → GMP [Golgi apparatus] + H+ [Golgi apparatus] | several | - | PDE1B | -
(No10) | 0.00012626 prot_Q9HCR9 [extracellular] + pmet_HMR_8085 [Golgi apparatus] → GMP [Golgi apparatus] + H+ [Golgi apparatus] | several | - | PDE11A | -
(No11) | 0.00012626 prot_P16499 [extracellular] + pmet_HMR_8085 [Golgi apparatus] → GMP [Golgi apparatus] + H+ [Golgi apparatus] | several | - | PDE6A | -
(No12) | 0.00012626 prot_P35913 [extracellular] + pmet_HMR_8085 [Golgi apparatus] → GMP [Golgi apparatus] + H+ [Golgi apparatus] | several | - | PDE6B | -
(No13) | 0.00012626 prot_O95998 [extracellular] + pmet_HMR_8085 [Golgi apparatus] → GMP [Golgi apparatus] + H+ [Golgi apparatus] | several | - | IL18BP | -
(No14) | 0.00012626 prot_O76074 [extracellular] + pmet_HMR_8085 [Golgi apparatus] → GMP [Golgi apparatus] + H+ [Golgi apparatus] | several | - | PDE5A | -
(No15) | 0.00012626 prot_Q13956 [extracellular] + pmet_HMR_8085 [Golgi apparatus] → GMP [Golgi apparatus] + H+ [Golgi apparatus] | several | - | PDE6H | -
(No16) | 4.1646e-07 prot_Q13370 [extracellular] + pmet_HMR_8085 [Golgi apparatus] → GMP [Golgi apparatus] + H+ [Golgi apparatus] | several | - | PDE3B | -
(No17) | 4.1646e-07 prot_Q14123 [extracellular] + pmet_HMR_8085 [Golgi apparatus] → GMP [Golgi apparatus] + H+ [Golgi apparatus] | several | - | PDE1C | -
(No18) | 0.00012626 prot_O43924 [extracellular] + pmet_HMR_8085 [Golgi apparatus] → GMP [Golgi apparatus] + H+ [Golgi apparatus] | several | - | PDE6D | -
(No19) | 0.00012626 prot_O76083 [extracellular] + pmet_HMR_8085 [Golgi apparatus] → GMP [Golgi apparatus] + H+ [Golgi apparatus] | several | - | PDE9A | -
(No20) | 0.00023343 prot_Q9NP56 [extracellular] + pmet_HMR_8085 [Golgi apparatus] → GMP [Golgi apparatus] + H+ [Golgi apparatus] | several | - | PDE7B | -
(No21) | 4.1646e-07 prot_Q14432 [extracellular] + pmet_HMR_8085 [Golgi apparatus] → GMP [Golgi apparatus] + H+ [Golgi apparatus] | several | - | PDE3A | -
(No22) | 0.00023343 prot_Q07343 [extracellular] + pmet_HMR_8085 [Golgi apparatus] → GMP [Golgi apparatus] + H+ [Golgi apparatus] | several | - | PDE4B | -
(No23) | 0.00012626 prot_P18545 [extracellular] + pmet_HMR_8085 [Golgi apparatus] → GMP [Golgi apparatus] + H+ [Golgi apparatus] | several | - | PDE6G | -
(No24) | 4.1646e-07 prot_O00408 [extracellular] + pmet_HMR_8085 [Golgi apparatus] → GMP [Golgi apparatus] + H+ [Golgi apparatus] | several | - | PDE2A | -
(No25) | 0.00023343 prot_Q13946 [extracellular] + pmet_HMR_8085 [Golgi apparatus] → GMP [Golgi apparatus] + H+ [Golgi apparatus] | several | - | PDE7A | -
(arm) | cAMP + H2O → pmet_HMR_8087 | Golgi apparatus | - | PDE4A or PDE8A or PDE6C or PDE4C or ENSG00000112541 or PDE8B or PDE4D or PDE1A or PDE1B or PDE11A or PDE6A or PDE6B or IL18BP or PDE5A or PDE6H or PDE3B or PDE1C or PDE6D or PDE9A or PDE7B or PDE3A or PDE4B or PDE6G or PDE2A or PDE7A | -
(No1) | 4.1459e-05 prot_P27815 [extracellular] + pmet_HMR_8087 [Golgi apparatus] → AMP [Golgi apparatus] + H+ [Golgi apparatus] | several | - | PDE4A | -
(No2) | 4.1459e-05 prot_O60658 [extracellular] + pmet_HMR_8087 [Golgi apparatus] → AMP [Golgi apparatus] + H+ [Golgi apparatus] | several | - | PDE8A | -
(No3) | 6.3131e-08 prot_P51160 [extracellular] + pmet_HMR_8087 [Golgi apparatus] → AMP [Golgi apparatus] + H+ [Golgi apparatus] | several | - | PDE6C | -
(No4) | 4.1459e-05 prot_Q08493 [extracellular] + pmet_HMR_8087 [Golgi apparatus] → AMP [Golgi apparatus] + H+ [Golgi apparatus] | several | - | PDE4C | -
(No5) | 4.8991e-07 prot_Q9Y233 [extracellular] + pmet_HMR_8087 [Golgi apparatus] → AMP [Golgi apparatus] + H+ [Golgi apparatus] | several | - | ENSG00000112541 | -
(No6) | 4.1459e-05 prot_O95263 [extracellular] + pmet_HMR_8087 [Golgi apparatus] → AMP [Golgi apparatus] + H+ [Golgi apparatus] | several | - | PDE8B | -
(No7) | 4.1459e-05 prot_Q08499 [extracellular] + pmet_HMR_8087 [Golgi apparatus] → AMP [Golgi apparatus] + H+ [Golgi apparatus] | several | - | PDE4D | -
(No8) | 4.8991e-07 prot_P54750 [extracellular] + pmet_HMR_8087 [Golgi apparatus] → AMP [Golgi apparatus] + H+ [Golgi apparatus] | several | - | PDE1A | -
(No9) | 4.8991e-07 prot_Q01064 [extracellular] + pmet_HMR_8087 [Golgi apparatus] → AMP [Golgi apparatus] + H+ [Golgi apparatus] | several | - | PDE1B | -
(No10) | 4.1459e-05 prot_Q9HCR9 [extracellular] + pmet_HMR_8087 [Golgi apparatus] → AMP [Golgi apparatus] + H+ [Golgi apparatus] | several | - | PDE11A | -
(No11) | 6.3131e-08 prot_P16499 [extracellular] + pmet_HMR_8087 [Golgi apparatus] → AMP [Golgi apparatus] + H+ [Golgi apparatus] | several | - | PDE6A | -
(No12) | 6.3131e-08 prot_P35913 [extracellular] + pmet_HMR_8087 [Golgi apparatus] → AMP [Golgi apparatus] + H+ [Golgi apparatus] | several | - | PDE6B | -
(No13) | 4.1459e-05 prot_O95998 [extracellular] + pmet_HMR_8087 [Golgi apparatus] → AMP [Golgi apparatus] + H+ [Golgi apparatus] | several | - | IL18BP | -
(No14) | 6.3131e-08 prot_O76074 [extracellular] + pmet_HMR_8087 [Golgi apparatus] → AMP [Golgi apparatus] + H+ [Golgi apparatus] | several | - | PDE5A | -
(No15) | 6.3131e-08 prot_Q13956 [extracellular] + pmet_HMR_8087 [Golgi apparatus] → AMP [Golgi apparatus] + H+ [Golgi apparatus] | several | - | PDE6H | -
(No16) | 4.8991e-07 prot_Q13370 [extracellular] + pmet_HMR_8087 [Golgi apparatus] → AMP [Golgi apparatus] + H+ [Golgi apparatus] | several | - | PDE3B | -
(No17) | 4.8991e-07 prot_Q14123 [extracellular] + pmet_HMR_8087 [Golgi apparatus] → AMP [Golgi apparatus] + H+ [Golgi apparatus] | several | - | PDE1C | -
(No18) | 4.1459e-05 prot_O43924 [extracellular] + pmet_HMR_8087 [Golgi apparatus] → AMP [Golgi apparatus] + H+ [Golgi apparatus] | several | - | PDE6D | -
(No19) | 6.3131e-08 prot_O76083 [extracellular] + pmet_HMR_8087 [Golgi apparatus] → AMP [Golgi apparatus] + H+ [Golgi apparatus] | several | - | PDE9A | -
(No20) | 4.1459e-05 prot_Q9NP56 [extracellular] + pmet_HMR_8087 [Golgi apparatus] → AMP [Golgi apparatus] + H+ [Golgi apparatus] | several | - | PDE7B | -
(No21) | 4.8991e-07 prot_Q14432 [extracellular] + pmet_HMR_8087 [Golgi apparatus] → AMP [Golgi apparatus] + H+ [Golgi apparatus] | several | - | PDE3A | -
(No22) | 4.1459e-05 prot_Q07343 [extracellular] + pmet_HMR_8087 [Golgi apparatus] → AMP [Golgi apparatus] + H+ [Golgi apparatus] | several | - | PDE4B | -
(No23) | 6.3131e-08 prot_P18545 [extracellular] + pmet_HMR_8087 [Golgi apparatus] → AMP [Golgi apparatus] + H+ [Golgi apparatus] | several | - | PDE6G | -
(No24) | 4.8991e-07 prot_O00408 [extracellular] + pmet_HMR_8087 [Golgi apparatus] → AMP [Golgi apparatus] + H+ [Golgi apparatus] | several | - | PDE2A | -
(No25) | 4.1459e-05 prot_Q13946 [extracellular] + pmet_HMR_8087 [Golgi apparatus] → AMP [Golgi apparatus] + H+ [Golgi apparatus] | several | - | PDE7A | -
(arm) | ADP-glucose + H2O → pmet_HMR_8443 | cytosol | - | NUDT5 or ADPRM or NUDT9 | -
(No1) | 1.9984e-06 prot_Q9UKK9 [extracellular] + pmet_HMR_8443 [cytosol] → AMP [cytosol] + glucose-1-phosphate [cytosol] + 2 H+ [cytosol] | several | - | NUDT5 | -
(No2) | 1.298e-06 prot_Q3LIE5 [extracellular] + pmet_HMR_8443 [cytosol] → AMP [cytosol] + glucose-1-phosphate [cytosol] + 2 H+ [cytosol] | several | - | ADPRM | -
(No3) | 3.0525e-05 prot_Q9BW91 [extracellular] + pmet_HMR_8443 [cytosol] → AMP [cytosol] + glucose-1-phosphate [cytosol] + 2 H+ [cytosol] | several | - | NUDT9 | -
(arm) | ADP-mannose + H2O → pmet_HMR_8444 | cytosol | - | NUDT5 or ADPRM or NUDT9 | -
(No1) | 2.8345e-06 prot_Q9UKK9 [extracellular] + pmet_HMR_8444 [cytosol] → AMP [cytosol] + 2 H+ [cytosol] + mannose-1-phosphate [cytosol] | several | - | NUDT5 | -
(No2) | 1.1574e-06 prot_Q3LIE5 [extracellular] + pmet_HMR_8444 [cytosol] → AMP [cytosol] + 2 H+ [cytosol] + mannose-1-phosphate [cytosol] | several | - | ADPRM | -
(No3) | 4.6296e-06 prot_Q9BW91 [extracellular] + pmet_HMR_8444 [cytosol] → AMP [cytosol] + 2 H+ [cytosol] + mannose-1-phosphate [cytosol] | several | - | NUDT9 | -
(No1) | deoxyadenosine + H2O + 1.5432e-06 prot_P00813 → deoxyinosine + NH3 | extracellular | - | ADA | -
(arm) | ATP + 2 H2O → pmet_HMR_8474 | extracellular | - | ENTPD2 or ENTPD1 or ENTPD3 or CANT1 or ENTPD5 or ENTPD8 or ENTPD4 or ENTPD6 | -
(No1) | 0.0011574 prot_Q9Y5L3 + pmet_HMR_8474 → AMP + 2 H+ + 2 Pi | extracellular | - | ENTPD2 | -
(No2) | 3.23e-07 prot_P49961 + pmet_HMR_8474 → AMP + 2 H+ + 2 Pi | extracellular | - | ENTPD1 | -
(No3) | 3.23e-07 prot_O75355 + pmet_HMR_8474 → AMP + 2 H+ + 2 Pi | extracellular | - | ENTPD3 | -
(No4) | 1.1671e-06 prot_Q8WVQ1 + pmet_HMR_8474 → AMP + 2 H+ + 2 Pi | extracellular | - | CANT1 | -
(No5) | 7.2527e-08 prot_O75356 + pmet_HMR_8474 → AMP + 2 H+ + 2 Pi | extracellular | - | ENTPD5 | -
(No6) | 3.23e-07 prot_Q5MY95 + pmet_HMR_8474 → AMP + 2 H+ + 2 Pi | extracellular | - | ENTPD8 | -
(No7) | 1.1671e-06 prot_Q9Y227 + pmet_HMR_8474 → AMP + 2 H+ + 2 Pi | extracellular | - | ENTPD4 | -
(No8) | 1.1671e-06 prot_O75354 + pmet_HMR_8474 → AMP + 2 H+ + 2 Pi | extracellular | - | ENTPD6 | -
(arm) | H+ + NADPH + oxidized thioredoxin → pmet_HMR_8482 | mitochondria | - | TXNRD2 or TXNRD3 or TXNRD1 or ENSG00000283374 | -
(No1) | 8.3417e-06 prot_Q9NNW7 [extracellular] + pmet_HMR_8482 [mitochondria] → NADP+ [mitochondria] + thioredoxin [mitochondria] | several | - | TXNRD2 | -
(No2) | 8.3417e-06 prot_Q86VQ6 [extracellular] + pmet_HMR_8482 [mitochondria] → NADP+ [mitochondria] + thioredoxin [mitochondria] | several | - | TXNRD3 | -
(No3) | 8.3417e-06 prot_Q16881 [extracellular] + pmet_HMR_8482 [mitochondria] → NADP+ [mitochondria] + thioredoxin [mitochondria] | several | - | TXNRD1 | -
(arm) | H2O + UDP → pmet_HMR_8485 | Golgi apparatus | - | CANT1 or ENTPD4 or ENTPD6 | -
(No1) | 1.1671e-06 prot_Q8WVQ1 [extracellular] + pmet_HMR_8485 [Golgi apparatus] → H+ [Golgi apparatus] + Pi [Golgi apparatus] + UMP [Golgi apparatus] | several | - | CANT1 | -
(No2) | 1.1671e-06 prot_Q9Y227 [extracellular] + pmet_HMR_8485 [Golgi apparatus] → H+ [Golgi apparatus] + Pi [Golgi apparatus] + UMP [Golgi apparatus] | several | - | ENTPD4 | -
(No3) | 1.1671e-06 prot_O75354 [extracellular] + pmet_HMR_8485 [Golgi apparatus] → H+ [Golgi apparatus] + Pi [Golgi apparatus] + UMP [Golgi apparatus] | several | - | ENTPD6 | -
(arm) | H2O + UMP → pmet_HMR_8487 | extracellular | - | NT5C3A or NT5E | -
(No1) | 9.6117e-07 prot_Q9H0P0 + pmet_HMR_8487 → Pi + uridine | extracellular | - | NT5C3A | -
(No2) | 9.6117e-07 prot_P21589 + pmet_HMR_8487 → Pi + uridine | extracellular | - | NT5E | -
(No1) | H2O [cytosol] + XTP [cytosol] + 4.2735e-07 prot_Q9BY32 [extracellular] → H+ [cytosol] + PPi [cytosol] + xanthosine-5-phosphate [cytosol] | several | - | ITPA | -
(No1) | H2O [cytosol] + ITP [cytosol] + 4.2735e-07 prot_Q9BY32 [extracellular] → H+ [cytosol] + IMP [cytosol] + PPi [cytosol] | several | - | ITPA | -
(reversible) (No1) | CMP [cytosol] + GTP [cytosol] + 2.1368e-06 prot_P30085 [extracellular] → CDP [cytosol] + GDP [cytosol] | several | - | CMPK1 | -
(reversible) (No1) | ATP [cytosol] + CMP [cytosol] + 2.1368e-06 prot_P30085 [extracellular] → ADP [cytosol] + CDP [cytosol] | several | - | CMPK1 | -
(reversible) (No1) | ATP [mitochondria] + CMP [mitochondria] + 2.1368e-06 prot_Q5EBM0 [extracellular] → ADP [mitochondria] + CDP [mitochondria] | several | - | CMPK2 | -
(No1) | ADP [mitochondria] + CDP [mitochondria] + 1.4775e-06 prot_Q5EBM0 [extracellular] → ATP [mitochondria] + CMP [mitochondria] | several | - | CMPK2 | -
(reversible) (No1) | AMP [mitochondria] + GTP [mitochondria] + 2.3742e-06 prot_Q9UIJ7 [extracellular] → ADP [mitochondria] + GDP [mitochondria] | several | - | AK3 | -
(reversible) (arm) | ATP + GDP → pmet_HMR_7882_REV | nucleus | - | NME1-NME2 or NME1 or NME2 | -
(reversible) (No1) | 1.0522e-06 prot_P15531 [extracellular] + pmet_HMR_7882_REV [nucleus] → ADP [nucleus] + GTP [nucleus] | several | - | NME1 | -
(reversible) (No2) | 1.0522e-06 prot_P22392 [extracellular] + pmet_HMR_7882_REV [nucleus] → ADP [nucleus] + GTP [nucleus] | several | - | NME2 | -
(reversible) (arm) | ATP + UDP → pmet_HMR_7883_REV | mitochondria | - | NME1-NME2 or NME3 or NME4 or NME5 or NME7 or AK9 or NME6 or NME1 or NME2 | -
(reversible) (No1) | 1.0522e-06 prot_Q13232 [extracellular] + pmet_HMR_7883_REV [mitochondria] → ADP [mitochondria] + UTP [mitochondria] | several | - | NME3 | -
(arm) | ADP + UTP → pmet_HMR_7883 | mitochondria | - | NME1-NME2 or NME3 or NME4 or NME5 or NME7 or AK9 or NME6 or NME1 or NME2 | -
(No1) | 1.9841e-07 prot_Q13232 [extracellular] + pmet_HMR_7883 [mitochondria] → ATP [mitochondria] + UDP [mitochondria] | several | - | NME3 | -
(No2) | 1.9841e-07 prot_O00746 [extracellular] + pmet_HMR_7883 [mitochondria] → ATP [mitochondria] + UDP [mitochondria] | several | - | NME4 | -
(No3) | 5.5556e-07 prot_P56597 [extracellular] + pmet_HMR_7883 [mitochondria] → ATP [mitochondria] + UDP [mitochondria] | several | - | NME5 | -
(No4) | 1.9841e-07 prot_Q9Y5B8 [extracellular] + pmet_HMR_7883 [mitochondria] → ATP [mitochondria] + UDP [mitochondria] | several | - | NME7 | -
(No5) | 5.5556e-07 prot_Q5TCS8 [extracellular] + pmet_HMR_7883 [mitochondria] → ATP [mitochondria] + UDP [mitochondria] | several | - | AK9 | -
(No6) | 1.9841e-07 prot_O75414 [extracellular] + pmet_HMR_7883 [mitochondria] → ATP [mitochondria] + UDP [mitochondria] | several | - | NME6 | -
(No7) | 1.9841e-07 prot_P15531 [extracellular] + pmet_HMR_7883 [mitochondria] → ATP [mitochondria] + UDP [mitochondria] | several | - | NME1 | -
(No8) | 1.9841e-07 prot_P22392 [extracellular] + pmet_HMR_7883 [mitochondria] → ATP [mitochondria] + UDP [mitochondria] | several | - | NME2 | -
(reversible) (No2) | 1.0522e-06 prot_O00746 [extracellular] + pmet_HMR_7883_REV [mitochondria] → ADP [mitochondria] + UTP [mitochondria] | several | - | NME4 | -
(reversible) (No3) | 1.0522e-06 prot_P56597 [extracellular] + pmet_HMR_7883_REV [mitochondria] → ADP [mitochondria] + UTP [mitochondria] | several | - | NME5 | -
(reversible) (No4) | 1.0522e-06 prot_Q9Y5B8 [extracellular] + pmet_HMR_7883_REV [mitochondria] → ADP [mitochondria] + UTP [mitochondria] | several | - | NME7 | -
(reversible) (No5) | 1.0522e-06 prot_Q5TCS8 [extracellular] + pmet_HMR_7883_REV [mitochondria] → ADP [mitochondria] + UTP [mitochondria] | several | - | AK9 | -
(reversible) (No6) | 1.0522e-06 prot_O75414 [extracellular] + pmet_HMR_7883_REV [mitochondria] → ADP [mitochondria] + UTP [mitochondria] | several | - | NME6 | -
(reversible) (No7) | 1.0522e-06 prot_P15531 [extracellular] + pmet_HMR_7883_REV [mitochondria] → ADP [mitochondria] + UTP [mitochondria] | several | - | NME1 | -
(reversible) (No8) | 1.0522e-06 prot_P22392 [extracellular] + pmet_HMR_7883_REV [mitochondria] → ADP [mitochondria] + UTP [mitochondria] | several | - | NME2 | -
(reversible) (arm) | ATP + UDP → pmet_HMR_7884_REV | nucleus | - | NME1-NME2 or NME1 or NME2 | -
(reversible) (No1) | 1.0522e-06 prot_P15531 [extracellular] + pmet_HMR_7884_REV [nucleus] → ADP [nucleus] + UTP [nucleus] | several | - | NME1 | -
(reversible) (No2) | 1.0522e-06 prot_P22392 [extracellular] + pmet_HMR_7884_REV [nucleus] → ADP [nucleus] + UTP [nucleus] | several | - | NME2 | -
(reversible) (No1) | ATP [nucleus] + CMP [nucleus] + 2.1368e-06 prot_P30085 [extracellular] → ADP [nucleus] + CDP [nucleus] | several | - | CMPK1 | -
(reversible) (No1) | CMP [nucleus] + GTP [nucleus] + 2.1368e-06 prot_P30085 [extracellular] → CDP [nucleus] + GDP [nucleus] | several | - | CMPK1 | -
(No1) | ATP [mitochondria] + dUMP [mitochondria] + 5.787e-05 prot_P23919 [extracellular] → ADP [mitochondria] + dUDP [mitochondria] | several | - | DTYMK | -
(No1) | ATP [cytosol] + deoxyuridine [cytosol] + 5.2411e-05 prot_P04183 [extracellular] → ADP [cytosol] + dUMP [cytosol] + H+ [cytosol] | several | - | TK1 | -
(arm) | 2-deoxy-D-ribose-1-phosphate + uracil → pmet_HMR_4680 | cytosol | - | UPP2 or UPP1 | -
(No1) | 6.5591e-05 prot_O95045 [extracellular] + pmet_HMR_4680 [cytosol] → deoxyuridine [cytosol] + Pi [cytosol] | several | - | UPP2 | -
(reversible) (arm) | deoxyuridine + Pi → pmet_HMR_4680_REV | cytosol | - | UPP2 or UPP1 | -
(reversible) (No1) | 6.5591e-05 prot_O95045 [extracellular] + pmet_HMR_4680_REV [cytosol] → 2-deoxy-D-ribose-1-phosphate [cytosol] + uracil [cytosol] | several | - | UPP2 | -
(reversible) (No2) | 6.5591e-05 prot_Q16831 [extracellular] + pmet_HMR_4680_REV [cytosol] → 2-deoxy-D-ribose-1-phosphate [cytosol] + uracil [cytosol] | several | - | UPP1 | -
(No2) | 6.5591e-05 prot_Q16831 [extracellular] + pmet_HMR_4680 [cytosol] → deoxyuridine [cytosol] + Pi [cytosol] | several | - | UPP1 | -
(No1) | ATP [mitochondria] + deoxyuridine [mitochondria] + 5.2411e-05 prot_O00142 [extracellular] → ADP [mitochondria] + dUMP [mitochondria] + H+ [mitochondria] | several | - | TK2 | -
(arm) | dUMP + H2O → pmet_HMR_6626 | mitochondria | - | NT5C or NT5M | -
(No1) | 2.8607e-07 prot_Q8TCD5 [extracellular] + pmet_HMR_6626 [mitochondria] → deoxyuridine [mitochondria] + Pi [mitochondria] | several | - | NT5C | -
(No2) | 2.8607e-07 prot_Q9NPB1 [extracellular] + pmet_HMR_6626 [mitochondria] → deoxyuridine [mitochondria] + Pi [mitochondria] | several | - | NT5M | -
(arm) | ADP + dITP → pmet_HMR_7878 | cytosol | - | NME1-NME2 or NME3 or NME4 or NME5 or NME7 or NME6 or NME1 or NME2 | -
(No1) | 1.9841e-07 prot_Q13232 [extracellular] + pmet_HMR_7878 [cytosol] → ATP [cytosol] + dIDP [cytosol] | several | - | NME3 | -
(reversible) (arm) | ATP + dIDP → pmet_HMR_7878_REV | cytosol | - | NME1-NME2 or NME3 or NME4 or NME5 or NME7 or NME6 or NME1 or NME2 | -
(reversible) (No1) | 1.0522e-06 prot_Q13232 [extracellular] + pmet_HMR_7878_REV [cytosol] → ADP [cytosol] + dITP [cytosol] | several | - | NME3 | -
(No1) | dITP [cytosol] + H2O [cytosol] + 4.2735e-07 prot_Q9BY32 [extracellular] → dIMP [cytosol] + H+ [cytosol] + PPi [cytosol] | several | - | ITPA | -
(No1) | dIMP [cytosol] + H2O [cytosol] + 2.8607e-07 prot_Q8TCD5 [extracellular] → deoxyinosine [cytosol] + Pi [cytosol] | several | - | NT5C | -
(reversible) (No2) | 1.0522e-06 prot_O00746 [extracellular] + pmet_HMR_7878_REV [cytosol] → ADP [cytosol] + dITP [cytosol] | several | - | NME4 | -
(reversible) (No3) | 1.0522e-06 prot_P56597 [extracellular] + pmet_HMR_7878_REV [cytosol] → ADP [cytosol] + dITP [cytosol] | several | - | NME5 | -
(reversible) (No4) | 1.0522e-06 prot_Q9Y5B8 [extracellular] + pmet_HMR_7878_REV [cytosol] → ADP [cytosol] + dITP [cytosol] | several | - | NME7 | -
(reversible) (No5) | 1.0522e-06 prot_O75414 [extracellular] + pmet_HMR_7878_REV [cytosol] → ADP [cytosol] + dITP [cytosol] | several | - | NME6 | -
(reversible) (No6) | 1.0522e-06 prot_P15531 [extracellular] + pmet_HMR_7878_REV [cytosol] → ADP [cytosol] + dITP [cytosol] | several | - | NME1 | -
(reversible) (No7) | 1.0522e-06 prot_P22392 [extracellular] + pmet_HMR_7878_REV [cytosol] → ADP [cytosol] + dITP [cytosol] | several | - | NME2 | -
(No2) | 1.9841e-07 prot_O00746 [extracellular] + pmet_HMR_7878 [cytosol] → ATP [cytosol] + dIDP [cytosol] | several | - | NME4 | -
(No3) | 1.9841e-07 prot_P56597 [extracellular] + pmet_HMR_7878 [cytosol] → ATP [cytosol] + dIDP [cytosol] | several | - | NME5 | -
(No4) | 1.9841e-07 prot_Q9Y5B8 [extracellular] + pmet_HMR_7878 [cytosol] → ATP [cytosol] + dIDP [cytosol] | several | - | NME7 | -
(No5) | 1.9841e-07 prot_O75414 [extracellular] + pmet_HMR_7878 [cytosol] → ATP [cytosol] + dIDP [cytosol] | several | - | NME6 | -
(No6) | 1.9841e-07 prot_P15531 [extracellular] + pmet_HMR_7878 [cytosol] → ATP [cytosol] + dIDP [cytosol] | several | - | NME1 | -
(No7) | 1.9841e-07 prot_P22392 [extracellular] + pmet_HMR_7878 [cytosol] → ATP [cytosol] + dIDP [cytosol] | several | - | NME2 | -
(arm) | ADP + dITP → pmet_HMR_7881 | nucleus | - | NME1-NME2 or NME1 or NME2 | -
(No1) | 1.9841e-07 prot_P15531 [extracellular] + pmet_HMR_7881 [nucleus] → ATP [nucleus] + dIDP [nucleus] | several | - | NME1 | -
(reversible) (arm) | ATP + dIDP → pmet_HMR_7881_REV | nucleus | - | NME1-NME2 or NME1 or NME2 | -
(reversible) (No1) | 1.0522e-06 prot_P15531 [extracellular] + pmet_HMR_7881_REV [nucleus] → ADP [nucleus] + dITP [nucleus] | several | - | NME1 | -
(reversible) (No2) | 1.0522e-06 prot_P22392 [extracellular] + pmet_HMR_7881_REV [nucleus] → ADP [nucleus] + dITP [nucleus] | several | - | NME2 | -
(No2) | 1.9841e-07 prot_P22392 [extracellular] + pmet_HMR_7881 [nucleus] → ATP [nucleus] + dIDP [nucleus] | several | - | NME2 | -
(arm) | ADP + dTTP → pmet_HMR_7886 | mitochondria | - | NME1-NME2 or NME3 or NME4 or NME5 or NME7 or AK9 or NME6 or NME1 or NME2 | -
(No1) | 1.9841e-07 prot_Q13232 [extracellular] + pmet_HMR_7886 [mitochondria] → ATP [mitochondria] + dTDP [mitochondria] | several | - | NME3 | -
(reversible) (arm) | ATP + dTDP → pmet_HMR_7886_REV | mitochondria | - | NME1-NME2 or NME3 or NME4 or NME5 or NME7 or AK9 or NME6 or NME1 or NME2 | -
(reversible) (No1) | 2.0886e-05 prot_Q13232 [extracellular] + pmet_HMR_7886_REV [mitochondria] → ADP [mitochondria] + dTTP [mitochondria] | several | - | NME3 | -
(reversible) (No2) | 2.0886e-05 prot_O00746 [extracellular] + pmet_HMR_7886_REV [mitochondria] → ADP [mitochondria] + dTTP [mitochondria] | several | - | NME4 | -
(reversible) (No3) | 2.0886e-05 prot_P56597 [extracellular] + pmet_HMR_7886_REV [mitochondria] → ADP [mitochondria] + dTTP [mitochondria] | several | - | NME5 | -
(reversible) (No4) | 2.0886e-05 prot_Q9Y5B8 [extracellular] + pmet_HMR_7886_REV [mitochondria] → ADP [mitochondria] + dTTP [mitochondria] | several | - | NME7 | -
(reversible) (No5) | 2.0886e-05 prot_Q5TCS8 [extracellular] + pmet_HMR_7886_REV [mitochondria] → ADP [mitochondria] + dTTP [mitochondria] | several | - | AK9 | -
(reversible) (No6) | 2.0886e-05 prot_O75414 [extracellular] + pmet_HMR_7886_REV [mitochondria] → ADP [mitochondria] + dTTP [mitochondria] | several | - | NME6 | -
(reversible) (No7) | 2.0886e-05 prot_P15531 [extracellular] + pmet_HMR_7886_REV [mitochondria] → ADP [mitochondria] + dTTP [mitochondria] | several | - | NME1 | -
(reversible) (No8) | 2.0886e-05 prot_P22392 [extracellular] + pmet_HMR_7886_REV [mitochondria] → ADP [mitochondria] + dTTP [mitochondria] | several | - | NME2 | -
(No2) | 1.9841e-07 prot_O00746 [extracellular] + pmet_HMR_7886 [mitochondria] → ATP [mitochondria] + dTDP [mitochondria] | several | - | NME4 | -
(No3) | 5.5556e-07 prot_P56597 [extracellular] + pmet_HMR_7886 [mitochondria] → ATP [mitochondria] + dTDP [mitochondria] | several | - | NME5 | -
(No4) | 1.9841e-07 prot_Q9Y5B8 [extracellular] + pmet_HMR_7886 [mitochondria] → ATP [mitochondria] + dTDP [mitochondria] | several | - | NME7 | -
(No5) | 5.5556e-07 prot_Q5TCS8 [extracellular] + pmet_HMR_7886 [mitochondria] → ATP [mitochondria] + dTDP [mitochondria] | several | - | AK9 | -
(No6) | 1.9841e-07 prot_O75414 [extracellular] + pmet_HMR_7886 [mitochondria] → ATP [mitochondria] + dTDP [mitochondria] | several | - | NME6 | -
(No7) | 1.9841e-07 prot_P15531 [extracellular] + pmet_HMR_7886 [mitochondria] → ATP [mitochondria] + dTDP [mitochondria] | several | - | NME1 | -
(No8) | 1.9841e-07 prot_P22392 [extracellular] + pmet_HMR_7886 [mitochondria] → ATP [mitochondria] + dTDP [mitochondria] | several | - | NME2 | -
(arm) | ADP + dTTP → pmet_HMR_7887 | nucleus | - | NME1-NME2 or NME1 or NME2 | -
(No1) | 1.9841e-07 prot_P15531 [extracellular] + pmet_HMR_7887 [nucleus] → ATP [nucleus] + dTDP [nucleus] | several | - | NME1 | -
(reversible) (arm) | ATP + dTDP → pmet_HMR_7887_REV | nucleus | - | NME1-NME2 or NME1 or NME2 | -
(reversible) (No1) | 2.0886e-05 prot_P15531 [extracellular] + pmet_HMR_7887_REV [nucleus] → ADP [nucleus] + dTTP [nucleus] | several | - | NME1 | -
(reversible) (No2) | 2.0886e-05 prot_P22392 [extracellular] + pmet_HMR_7887_REV [nucleus] → ADP [nucleus] + dTTP [nucleus] | several | - | NME2 | -
(No2) | 1.9841e-07 prot_P22392 [extracellular] + pmet_HMR_7887 [nucleus] → ATP [nucleus] + dTDP [nucleus] | several | - | NME2 | -
(arm) | ADP + dUTP → pmet_HMR_7889 | nucleus | - | NME1-NME2 or NME1 or NME2 | -
(No1) | 1.9841e-07 prot_P15531 [extracellular] + pmet_HMR_7889 [nucleus] → ATP [nucleus] + dUDP [nucleus] | several | - | NME1 | -
(reversible) (arm) | ATP + dUDP → pmet_HMR_7889_REV | nucleus | - | NME1-NME2 or NME1 or NME2 | -
(reversible) (No1) | 1.0522e-06 prot_P15531 [extracellular] + pmet_HMR_7889_REV [nucleus] → ADP [nucleus] + dUTP [nucleus] | several | - | NME1 | -
(No1) | dUTP [nucleus] + H2O [nucleus] + 3.0292e-05 prot_P33316 [extracellular] → dUMP [nucleus] + H+ [nucleus] + PPi [nucleus] | several | - | DUT | -
(reversible) (No2) | 1.0522e-06 prot_P22392 [extracellular] + pmet_HMR_7889_REV [nucleus] → ADP [nucleus] + dUTP [nucleus] | several | - | NME2 | -
(No2) | 1.9841e-07 prot_P22392 [extracellular] + pmet_HMR_7889 [nucleus] → ATP [nucleus] + dUDP [nucleus] | several | - | NME2 | -
(arm) | ADP + dCTP → pmet_HMR_7890 | mitochondria | - | NME1-NME2 or NME3 or NME4 or NME5 or NME7 or AK9 or NME6 or NME1 or NME2 | -
(No1) | 1.9841e-07 prot_Q13232 [extracellular] + pmet_HMR_7890 [mitochondria] → ATP [mitochondria] + dCDP [mitochondria] | several | - | NME3 | -
(reversible) (arm) | ATP + dCDP → pmet_HMR_7890_REV | mitochondria | - | NME1-NME2 or NME3 or NME4 or NME5 or NME7 or AK9 or NME6 or NME1 or NME2 | -
(reversible) (No1) | 1.0522e-06 prot_Q13232 [extracellular] + pmet_HMR_7890_REV [mitochondria] → ADP [mitochondria] + dCTP [mitochondria] | several | - | NME3 | -
(reversible) (No2) | 1.0522e-06 prot_O00746 [extracellular] + pmet_HMR_7890_REV [mitochondria] → ADP [mitochondria] + dCTP [mitochondria] | several | - | NME4 | -
(reversible) (No3) | 1.0522e-06 prot_P56597 [extracellular] + pmet_HMR_7890_REV [mitochondria] → ADP [mitochondria] + dCTP [mitochondria] | several | - | NME5 | -
(reversible) (No4) | 1.0522e-06 prot_Q9Y5B8 [extracellular] + pmet_HMR_7890_REV [mitochondria] → ADP [mitochondria] + dCTP [mitochondria] | several | - | NME7 | -
(reversible) (No5) | 1.0522e-06 prot_Q5TCS8 [extracellular] + pmet_HMR_7890_REV [mitochondria] → ADP [mitochondria] + dCTP [mitochondria] | several | - | AK9 | -
(reversible) (No6) | 1.0522e-06 prot_O75414 [extracellular] + pmet_HMR_7890_REV [mitochondria] → ADP [mitochondria] + dCTP [mitochondria] | several | - | NME6 | -
(reversible) (No7) | 1.0522e-06 prot_P15531 [extracellular] + pmet_HMR_7890_REV [mitochondria] → ADP [mitochondria] + dCTP [mitochondria] | several | - | NME1 | -
(reversible) (No8) | 1.0522e-06 prot_P22392 [extracellular] + pmet_HMR_7890_REV [mitochondria] → ADP [mitochondria] + dCTP [mitochondria] | several | - | NME2 | -
(No2) | 1.9841e-07 prot_O00746 [extracellular] + pmet_HMR_7890 [mitochondria] → ATP [mitochondria] + dCDP [mitochondria] | several | - | NME4 | -
(No3) | 5.5556e-07 prot_P56597 [extracellular] + pmet_HMR_7890 [mitochondria] → ATP [mitochondria] + dCDP [mitochondria] | several | - | NME5 | -
(No4) | 1.9841e-07 prot_Q9Y5B8 [extracellular] + pmet_HMR_7890 [mitochondria] → ATP [mitochondria] + dCDP [mitochondria] | several | - | NME7 | -
(No5) | 5.5556e-07 prot_Q5TCS8 [extracellular] + pmet_HMR_7890 [mitochondria] → ATP [mitochondria] + dCDP [mitochondria] | several | - | AK9 | -
(No6) | 1.9841e-07 prot_O75414 [extracellular] + pmet_HMR_7890 [mitochondria] → ATP [mitochondria] + dCDP [mitochondria] | several | - | NME6 | -
(No7) | 1.9841e-07 prot_P15531 [extracellular] + pmet_HMR_7890 [mitochondria] → ATP [mitochondria] + dCDP [mitochondria] | several | - | NME1 | -
(No8) | 1.9841e-07 prot_P22392 [extracellular] + pmet_HMR_7890 [mitochondria] → ATP [mitochondria] + dCDP [mitochondria] | several | - | NME2 | -
(arm) | ADP + ITP → pmet_HMR_7893 | nucleus | - | NME1-NME2 or NME1 or NME2 | -
(No1) | 1.9841e-07 prot_P15531 [extracellular] + pmet_HMR_7893 [nucleus] → ATP [nucleus] + IDP [nucleus] | several | - | NME1 | -
(reversible) (arm) | ATP + IDP → pmet_HMR_7893_REV | nucleus | - | NME1-NME2 or NME1 or NME2 | -
(reversible) (No1) | 1.0522e-06 prot_P15531 [extracellular] + pmet_HMR_7893_REV [nucleus] → ADP [nucleus] + ITP [nucleus] | several | - | NME1 | -
(reversible) (No2) | 1.0522e-06 prot_P22392 [extracellular] + pmet_HMR_7893_REV [nucleus] → ADP [nucleus] + ITP [nucleus] | several | - | NME2 | -
(No2) | 1.9841e-07 prot_P22392 [extracellular] + pmet_HMR_7893 [nucleus] → ATP [nucleus] + IDP [nucleus] | several | - | NME2 | -
(No1) | ADP [mitochondria] + dCMP [mitochondria] + H+ [mitochondria] + 8.5208e-05 prot_P27707 [extracellular] → ATP [mitochondria] + deoxycytidine [mitochondria] | several | - | DCK | -
(reversible) (No1) | ATP [mitochondria] + deoxycytidine [mitochondria] + 0.00069444 prot_P27707 [extracellular] → ADP [mitochondria] + dCMP [mitochondria] + H+ [mitochondria] | several | - | DCK | -
(No1) | adenosine [cytosol] + Pi [cytosol] + 0.0001634 prot_P00491 [extracellular] → adenine [cytosol] + ribose-1-phosphate [cytosol] | several | - | PNP | -
(reversible) (No1) | adenine [cytosol] + ribose-1-phosphate [cytosol] + 2.5253e-06 prot_P00491 [extracellular] → adenosine [cytosol] + Pi [cytosol] | several | - | PNP | -